Aminoacyl-tRNA biosynthesis in Gardnerella vaginalis
Subsystem of 2702.169 (emmamglass/Gardnerella_Pangenome), a genome-scale metabolic model of Gardnerella vaginalis. It holds 19 reactions and 23 genes.
The model file names no subsystems; reactions are grouped by the subsystem or pathway that their identifiers have in BiGG, VMH, KEGG or MetaCyc, so a group may be only a fragment of its pathway.
Identifiers like gvg:HMPREF0421_20733 are KEGG genes, often of other species, which seem to stand in for this genome's matching genes.

- L-Leucine + tRNA(Leu) + ATP ⇌ AMP + L-Leucyl-tRNA + PPi + H+ in the cytosol. L-Leucine:tRNA(Leu) ligase (AMP-forming) (EC 6.1.1.4), encoded by gvg:HMPREF0421_20733.
- L-Methionine + tRNA(Met) + ATP ⇌ L-Methionyl-tRNA + PPi + AMP + H+ in the cytosol. L-Methionine:tRNAMet ligase (AMP-forming) (EC 6.1.1.10), encoded by gvg:HMPREF0421_20283.
- Glycine + tRNA(Gly) + ATP ⇌ Glycyl-tRNA(Gly) + PPi + AMP + H+ in the cytosol. Glycine:tRNA(Gly) ligase (AMP-forming) (EC 6.1.1.14), encoded by gvg:HMPREF0421_20511.
- L-Aspartate + tRNA(Asp) + ATP ⇌ L-Aspartyl-tRNA(Asp) + PPi + AMP + H+ in the cytosol. Aspartyl-tRNA synthetase (EC 6.1.1.12, 6.1.1.23), encoded by gvg:HMPREF0421_20832.
- tRNA(Ser) + ATP + L-Serine ⇌ L-Seryl-tRNA(Ser) + PPi + AMP + 2 H+ in the cytosol. L-Serine:tRNA(Ser) ligase (AMP-forming) (EC 6.1.1.11), encoded by gvg:HMPREF0421_20415.
- tRNA(Cys) + L-Cysteine + ATP ⇌ L-Cysteinyl-tRNA(Cys) + PPi + AMP + H+ in the cytosol. L-Cysteine:tRNA(Cys) ligase (AMP-forming) (EC 6.1.1.16), encoded by gvh:HMPREF9231_0399.
- tRNA(Lys) + ATP + L-Lysine ⇌ L-Lysyl-tRNA + PPi + AMP in the cytosol. L-Lysine:tRNALys ligase (AMP-forming) (EC 6.1.1.6), encoded by mul:MUL_1626 or gvg:HMPREF0421_20537.
- L-Arginine + tRNA(Arg) + ATP ⇌ L-Arginyl-tRNA + PPi + AMP + H+ in the cytosol. Arginyl-tRNA synthetase (EC 6.1.1.19), encoded by gvg:HMPREF0421_21318.
- L-Threonine + tRNA(Thr) + ATP ⇌ L-Threonyl-tRNA(Thr) + PPi + AMP + 2 H+ in the cytosol. L-Threonine:tRNA(Thr) ligase (AMP-forming) (EC 6.1.1.3), encoded by gvg:HMPREF0421_20690.
- L-Isoleucine + tRNA(Ile) + ATP ⇌ L-Isoleucyl-tRNA(Ile) + PPi + AMP + H+ in the cytosol. Isoleucyl-tRNA synthetase (EC 6.1.1.5), encoded by gvg:HMPREF0421_20485.
- tRNA(Val) + ATP + L-Valine ⇌ L-Valyl-tRNA(Val) + PPi + AMP + H+ in the cytosol. L-Valine:tRNAVal ligase (AMP-forming) (EC 6.1.1.9), encoded by gvh:HMPREF9231_0202.
- tRNA(Tyr) + ATP + L-Tyrosine ⇌ L-Tyrosyl-tRNA(Tyr) + PPi + AMP + H+ in the cytosol. L-Tyrosine:tRNA(Tyr) ligase (AMP-forming) (EC 6.1.1.1), encoded by gvg:HMPREF0421_20590.
- tRNA(Ala) + ATP + L-Alanine ⇌ L-Alanyl-tRNA + PPi + AMP + H+ in the cytosol. Alanine---Trna Ligase (EC 6.1.1.7), encoded by gvg:HMPREF0421_21093.
- L-Histidine + tRNA(His) + ATP ⇌ L-Histidyl-tRNA(His) + PPi + AMP + H+ in the cytosol. Histidyl-tRNA synthetase (EC 6.1.1.21), encoded by gvh:HMPREF9231_0740.
- tRNA(Pro) + ATP + L-Proline ⇌ L-Prolyl-tRNA(Pro) + PPi + AMP + 2 H+ in the cytosol. L-Proline:tRNA(Pro) ligase (AMP-forming) (EC 6.1.1.15), encoded by gvh:HMPREF9231_0633.
- L-Tryptophan + tRNA(Trp) + ATP ⇌ L-Tryptophanyl-tRNA(Trp) + PPi + AMP + H+ in the cytosol. L-Tryptophan -tRNA(Trp) ligase (AMP-forming) (EC 6.1.1.2), encoded by gvg:HMPREF0421_20153.
- tRNA(Phe) + ATP + L-Phenylalanine ⇌ L-Phenylalanyl-tRNA(Phe) + PPi + AMP + H+ in the cytosol. L-Phenylalanine:tRNA(Ala) ligase (AMP-forming) (EC 6.1.1.20), encoded by gvg:HMPREF0421_20584 or gvh:HMPREF9231_0965.
- Glu-tRNA(Gln) + H2O + ATP + L-Glutamine ⇌ Gln-tRNA(Gln) + ADP + Phosphate + L-Glutamate + H+ in the cytosol. Glu-Trna(Gln):L-Glutamine Amido-Ligase(Adp-Forming) (EC 6.3.5.7), encoded by nac:AQV86_03005 or gvh:HMPREF9231_1345 or gvg:HMPREF0421_20065 or gvh:HMPREF9231_1346.
- Asn-tRNA(Asn) + ADP + Phosphate + L-Glutamate + 2 H+ ⇌ Asp-tRNA(Asn) + H2O + ATP + L-Glutamine in the cytosol. Asp-tRNA(Asn):L-glutamine amido-ligase (ADP-forming) (EC 6.3.5.6), encoded by nac:AQV86_03005 or gvh:HMPREF9231_1345 or gvg:HMPREF0421_20065 or gvh:HMPREF9231_1346.

Genes: gvg:HMPREF0421_20733, gvg:HMPREF0421_20283, gvg:HMPREF0421_20511, nac:AQV86_03005, gvh:HMPREF9231_1345, gvg:HMPREF0421_20065, gvh:HMPREF9231_1346, gvg:HMPREF0421_20832, gvg:HMPREF0421_20415, gvh:HMPREF9231_0399, mul:MUL_1626, gvg:HMPREF0421_20537, gvg:HMPREF0421_21318, gvg:HMPREF0421_20690, gvg:HMPREF0421_20485, gvh:HMPREF9231_0202, gvg:HMPREF0421_20590, gvg:HMPREF0421_21093, gvh:HMPREF9231_0740, gvh:HMPREF9231_0633, gvg:HMPREF0421_20153, gvg:HMPREF0421_20584, gvh:HMPREF9231_0965